Benzoate degradation in Rothia dentocariosa ATCC 17931
Subsystem of 762948.4 (emmamglass/ProbioticsAndWomensHealth), a genome-scale metabolic model of Rothia dentocariosa ATCC 17931. It holds 3 reactions and 4 genes.
The model file names no subsystems; reactions are grouped by the subsystem or pathway that their identifiers have in BiGG, VMH, KEGG or MetaCyc, so a group may be only a fragment of its pathway.
Identifiers like rdn:HMPREF0733_10823 are KEGG genes, often of other species, which seem to stand in for this genome's matching genes.

1. 4-Carboxymuconolactone carboxy-lyase (rxn02483_c), EC 4.1.1.44
   4-Carboxymuconolactone + H+ => 3-oxoadipate-enol-lactone + CO2  (cytosol)
   Genes: rdn:HMPREF0733_10823 or rhy:RD110_24780

2. 2-Hydroxymuconate-Semialdehyde Formylhydrolase (rxn01896_c), EC 3.7.1.9
   2-Hydroxymuconic semialdehyde + H2O => Formate + H+ + Oxopent-4-enoate  (cytosol)
   Genes: hali:BV210_08275

3. 2-Hydroxy-4-oxobutane-1,2,4-tricarboxylate 2,3-hydro-lyase (rxn03089_c), EC 4.2.1.83
   4-Carboxy-4-hydroxy-2-oxoadipate <=> 4-Oxalomesaconate + H2O  (cytosol)
   Genes: aac:Aaci_1612